Pathway: Galactose metabolism - Klebsiella pneumoniae 32192
KEGG pathway kpne00052
Organism: Klebsiella pneumoniae 32192 (Prokaryotes > Bacteria > Enterobacteria > Klebsiella)
The steps and any description are KEGG's general ones. This genome's genes are matched to them by orthology.
Class: Metabolism > Carbohydrate metabolism

Galactose degradation, Leloir pathway, galactose => alpha-D-glucose-1P (module M00632, complete in this genome):
Step 1: D-Galactose <=> alpha-D-Galactose (R10619, EC 5.1.3.3). Catalysed by aldose 1-epimerase: galM (KU54_018435).
Step 2: alpha-D-Galactose => alpha-D-Galactose 1-phosphate. ATP + alpha-D-Galactose <=> ADP + alpha-D-Galactose 1-phosphate (R01092, EC 2.7.1.6). Catalysed by galactokinase: KU54_018430.
Step 3: alpha-D-Galactose 1-phosphate + UDP-glucose <=> UDP-alpha-D-galactose + D-Glucose 1-phosphate. UDP-glucose + alpha-D-Galactose 1-phosphate <=> D-Glucose 1-phosphate + UDP-alpha-D-galactose (R00955, EC 2.7.7.12). Catalysed by UDPglucose--hexose-1-phosphate uridylyltransferase: KU54_018425.
Step 4: UDP-alpha-D-galactose <=> UDP-glucose. UDP-glucose <=> UDP-alpha-D-galactose (R00291, EC 5.1.3.2). Catalysed by UDP-glucose 4-epimerase: KU54_018420.

Galactonate degradation, De Ley-Doudoroff pathway, galactonate => glycerate-3P (module M00552, complete in this genome):
Step 1: D-Galactonate => 2-Dehydro-3-deoxy-D-galactonate. D-Galactonate <=> 2-Dehydro-3-deoxy-D-galactonate + H2O (R03033, EC 4.2.1.6). Catalysed by galactonate dehydratase: KU54_000055.
Step 2: 2-Dehydro-3-deoxy-D-galactonate => 2-Dehydro-3-deoxy-6-phospho-D-galactonate. ATP + 2-Dehydro-3-deoxy-D-galactonate <=> ADP + 2-Dehydro-3-deoxy-6-phospho-D-galactonate (R03387, EC 2.7.1.58). Catalysed by 2-dehydro-3-deoxygalactonokinase: KU54_023270, KU54_000045.
Step 3: 2-Dehydro-3-deoxy-6-phospho-D-galactonate => D-Glyceraldehyde 3-phosphate. 2-Dehydro-3-deoxy-6-phospho-D-galactonate <=> Pyruvate + D-Glyceraldehyde 3-phosphate (R01064, EC 4.1.2.21). Catalysed by 2-dehydro-3-deoxyphosphogalactonate aldolase: KU54_023265, KU54_000050.
Step 4: D-Glyceraldehyde 3-phosphate => 3-Phospho-D-glyceroyl phosphate. D-Glyceraldehyde 3-phosphate + Orthophosphate + NAD+ <=> 3-Phospho-D-glyceroyl phosphate + NADH + H+ (R01061, EC 1.2.1.12). Catalysed by glyceraldehyde 3-phosphate dehydrogenase (phosphorylating): KU54_012995, KU54_014170, KU54_015775.
Step 5: 3-Phospho-D-glyceroyl phosphate => 3-Phospho-D-glycerate. ATP + 3-Phospho-D-glycerate <=> ADP + 3-Phospho-D-glyceroyl phosphate (R01512, EC 2.7.2.3). Catalysed by phosphoglycerate kinase: KU54_004315.

Further reactions:
  UDP-alpha-D-galactose <=> UDP-alpha-D-galactofuranose (R00505, EC 5.4.99.9). Catalysed by UDP-galactopyranose mutase: KU54_008665.
  D-Tagatose <=> D-Tagatose 6-phosphate. ATP + D-Tagatose <=> ADP + D-Tagatose 6-phosphate (R02927, EC 2.7.1.101). Catalysed by tagatose kinase: KU54_003025.
  D-Tagatose 6-phosphate <=> D-Tagatose 1,6-bisphosphate. D-Tagatose 6-phosphate + ATP <=> D-Tagatose 1,6-bisphosphate + ADP (R03236, EC 2.7.1.11). Catalysed by 6-phosphofructokinase 1: KU54_026400, KU54_026555; 6-phosphofructokinase 2: KU54_010475.
  D-Tagatose 1,6-bisphosphate <=> Glycerone phosphate + D-Glyceraldehyde 3-phosphate (R01069, EC 4.1.2.40). Catalysed by tagatose 1,6-diphosphate aldolase GatY/KbaY: kbaY (KU54_003010); D-tagatose-1,6-bisphosphate aldolase subunit GatZ/KbaZ: KU54_002990.
  D-Tagatose 6-phosphate <=> D-Tagatose 1,6-bisphosphate. CTP + D-Tagatose 6-phosphate <=> CDP + D-Tagatose 1,6-bisphosphate (R03237, EC 2.7.1.11). Catalysed by 6-phosphofructokinase 1: KU54_026400, KU54_026555; 6-phosphofructokinase 2: KU54_010475.
  D-Tagatose 6-phosphate <=> D-Tagatose 1,6-bisphosphate. UTP + D-Tagatose 6-phosphate <=> UDP + D-Tagatose 1,6-bisphosphate (R03238, EC 2.7.1.11). Catalysed by 6-phosphofructokinase 1: KU54_026400, KU54_026555; 6-phosphofructokinase 2: KU54_010475.
  D-Tagatose 6-phosphate <=> D-Tagatose 1,6-bisphosphate. ITP + D-Tagatose 6-phosphate <=> IDP + D-Tagatose 1,6-bisphosphate (R03239, EC 2.7.1.11). Catalysed by 6-phosphofructokinase 1: KU54_026400, KU54_026555; 6-phosphofructokinase 2: KU54_010475.
  Galactitol => Galactitol 1-phosphate. Galactitol + Protein N(pi)-phospho-L-histidine <=> Galactitol 1-phosphate + Protein histidine (R05570, EC 2.7.1.200). Catalysed by galactitol PTS system EIIA component: KU54_002985; galactitol PTS system EIIB component: KU54_002980; galactitol PTS system EIIC component: gatC (KU54_021530), KU54_002975.
  Galactitol 1-phosphate => D-Tagatose 6-phosphate. Galactitol 1-phosphate + NAD+ <=> D-Tagatose 6-phosphate + NADH + H+ (R05571, EC 1.1.1.251). Catalysed by galactitol-1-phosphate 5-dehydrogenase: KU54_002970.
  Lactose => alpha-D-Glucose + D-Galactose. Lactose + H2O <=> alpha-D-Glucose + D-Galactose (R01678, EC 3.2.1.23). Catalysed by beta-galactosidase: lacZ (KU54_00930), lacZ (KU54_013570).
  alpha-D-Glucose <=> alpha-D-Glucose 6-phosphate. ATP + alpha-D-Glucose <=> ADP + alpha-D-Glucose 6-phosphate (R01786, EC 2.7.1.2). Catalysed by glucokinase: glk (KU54_007360).
  Galactan => D-Galactose. Galactan + H2O <=> D-Galactose + Galactan (R01105, EC 3.2.1.23). Catalysed by beta-galactosidase: lacZ; beta-galactosidase: KU54_020605.
  alpha-D-Galactosyl-(1->3)-1D-myo-inositol <=> D-Galactose + myo-Inositol. alpha-D-Galactosyl-(1->3)-1D-myo-inositol + H2O <=> myo-Inositol + D-Galactose (R01194, EC 3.2.1.22). Catalysed by alpha-galactosidase: KU54_024835; alpha-galactosidase: KU54_026500.
  Raffinose => Sucrose. Raffinose + H2O <=> D-Galactose + Sucrose (R01103, EC 3.2.1.22). Catalysed by alpha-galactosidase: KU54_024835; alpha-galactosidase: KU54_026500.
  Sucrose => D-Glucose + D-Fructose. Sucrose + H2O <=> D-Fructose + D-Glucose (R00801, EC 3.2.1.20, 3.2.1.26). Catalysed by alpha-glucosidase: KU54_017980, KU54_021055; beta-fructofuranosidase: KU54_004810, KU54_019820.
  Raffinose => Melibiose. Raffinose + H2O <=> Melibiose + D-Fructose (R02410, EC 3.2.1.26). Catalysed by beta-fructofuranosidase: KU54_004810, KU54_019820.
  Melibiose => D-Galactose + D-Glucose. Melibiose + H2O <=> D-Galactose + D-Glucose (R01101, EC 3.2.1.22). Catalysed by alpha-galactosidase: KU54_024835; alpha-galactosidase: KU54_026500.
  Stachyose => D-Galactose + Raffinose. Stachyose + H2O <=> Raffinose + D-Galactose (R03634, EC 3.2.1.22). Catalysed by alpha-galactosidase: KU54_024835; alpha-galactosidase: KU54_026500.
  Stachyose => D-Gal alpha 1->6D-Gal alpha 1->6D-Glucose. Stachyose + H2O <=> D-Gal alpha 1->6D-Gal alpha 1->6D-Glucose + D-Fructose (R03635, EC 3.2.1.26). Catalysed by beta-fructofuranosidase: KU54_004810, KU54_019820.
  D-Gal alpha 1->6D-Gal alpha 1->6D-Glucose => Melibiose + D-Galactose. D-Gal alpha 1->6D-Gal alpha 1->6D-Glucose + H2O <=> D-Galactose + Melibiose (R05549, EC 3.2.1.22). Catalysed by alpha-galactosidase: KU54_024835; alpha-galactosidase: KU54_026500.
  D-Glucose 1-phosphate <=> UDP-glucose. UTP + D-Glucose 1-phosphate <=> Diphosphate + UDP-glucose (R00289, EC 2.7.7.9). Catalysed by UTP--glucose-1-phosphate uridylyltransferase: KU54_008525, KU54_010360.
  D-Glucose 1-phosphate <=> alpha-D-Glucose 6-phosphate (R00959, EC 5.4.2.2). Catalysed by phosphoglucomutase: KU54_018705.
  3-beta-D-Galactosyl-sn-glycerol <=> Glycerol + D-Galactose. 3-beta-D-Galactosyl-sn-glycerol + H2O <=> D-Galactose + Glycerol (R01104, EC 3.2.1.22). Catalysed by alpha-galactosidase: KU54_024835; alpha-galactosidase: KU54_026500.
  Epimelibiose <=> D-Mannose + D-Galactose. Epimelibiose + H2O <=> D-Mannose + D-Galactose (R01329, EC 3.2.1.22). Catalysed by alpha-galactosidase: KU54_024835; alpha-galactosidase: KU54_026500.
  Melibiitol <=> D-Sorbitol + D-Galactose. Melibiitol + H2O <=> D-Sorbitol + D-Galactose (R02926, EC 3.2.1.22). Catalysed by alpha-galactosidase: KU54_024835; alpha-galactosidase: KU54_026500.

Modules complete in this genome:
  Galactonate degradation, De Ley-Doudoroff pathway, galactonate => glycerate-3P (M00552)
  Galactose degradation, Leloir pathway, galactose => alpha-D-glucose-1P (M00632)
  UDP-Gal biosynthesis, Gal => UDP-Gal (M00554)
  UDP-Galf biosynthesis, UDP-Glc => UDP-Galf (M01004)
